# O-Antigen repeat unit biosynthesis - Listeria monocytogenes 07PF0776 (serotype 4b)
KEGG pathway lmp00542
Organism: Listeria monocytogenes 07PF0776 (serotype 4b) (Prokaryotes > Bacteria > Bacilli > Listeria)
Genes are placed on KEGG's reference pathway by orthology. The organism may not use every step.
Class: Metabolism > Glycan biosynthesis and metabolism

[Genes]
MUO_05065: undacaprenyl-phosphate N-acetylglucosaminyltransferase [K02851; EC 2.7.8.33, 2.7.8.35]
MUO_12580: TagO teichoic acid linkage unit synthesis protein [K02851; EC 2.7.8.33, 2.7.8.35]
